Lipoic acid metabolism in Klebsiella oxytoca (strain ATCC 8724 / DSM 4798 / JCM 20051 / NBRC 3318 / NRRL B-199 / KCTC 1686)
Subsystem of Path2Models BMID000000141743, a genome-scale metabolic model of Klebsiella oxytoca (strain ATCC 8724 / DSM 4798 / JCM 20051 / NBRC 3318 / NRRL B-199 / KCTC 1686). It holds 6 reactions and 4 genes.
The model assigns no subsystems; reactions are grouped by the KEGG pathway of their KEGG reaction, so a group may be only a fragment of its pathway. Arrows are two-way because the pipeline did not curate directions.

1. R07771, EC 2.7.7.63
   AMP + a [lipoyl-carrier protein] N6-lipoyl-L-lysine ⇌ lipoyl-AMP(1-) + apoprotein  (intracellular)
   Genes: KOX_10325

2. ATP:lipoate adenylyltransferase, EC 2.7.7.63
   H(+) + lipoate + ATP ⇌ diphosphate(3-) + lipoyl-AMP(1-)  (intracellular)
   Genes: KOX_10325 or MetaCyc_GH6O_2108_MONOMER

3. lipoyl-[acp]:protein N6-lipoyltransferase, EC 2.3.1.181
   holo-[acyl-carrier protein] + a [lipoyl-carrier protein] N6-lipoyl-L-lysine ⇌ Lipoyl-[acp] + apoprotein  (intracellular)
   Genes: KOX_14205

4. octanoyl-[acp]:sulfur sulfurtransferase, EC 2.8.1.8
   2 5'-deoxyadenosine + 2 L-methionine zwitterion + Lipoyl-[acp] ⇌ 2 S-adenosyl-L-methionine + 2 a sulfur acceptor + octanoyl-[acyl-carrier protein]  (intracellular)
   Genes: KOX_14195

5. protein N6-(octanoyl)lysine:sulfur sulfurtransferase, EC 2.8.1.8
   2 5'-deoxyadenosine + 2 L-methionine zwitterion + a [lipoyl-carrier protein] N6-lipoyl-L-lysine ⇌ 2 S-adenosyl-L-methionine + Protein N6-(octanoyl)lysine + 2 a sulfur acceptor  (intracellular)
   Genes: KOX_14195

6. octanoyl-[acp]:protein N6-octanoyltransferase, EC 2.3.1.181
   apoprotein + octanoyl-[acyl-carrier protein] ⇌ Protein N6-(octanoyl)lysine + holo-[acyl-carrier protein]  (intracellular)
   Genes: KOX_14205